AGORA2 Enterococcus faecium E3083: Arginine and proline metabolism
Organism: Enterococcus faecium E3083
11 reactions and 10 genes.

1. 5-deoxyadenosine nuclosidase
   5-Deoxyadenosine + H2O => 5-deoxyribose + Adenine  (cytosol)

2. Arginine deiminase, EC 3.5.3.6
   L-arginine + H2O => L-citrulline + Ammonium  (cytosol)
   Genes: OKO_RS06750
   MetaNetX MNXR81722

3. Carbamate kinase, EC 2.7.2.2
   ATP + CO2 + Ammonium <=> ADP + Carbamoyl phosphate + 2 H+  (cytosol)
   Genes: OKO_RS06740
   MetaNetX MNXR81878

4. L-Erythro-4-Hydroxyglutamate:2-Oxoglutarate Aminotransferase, EC 2.6.1.1
   2-Oxoglutarate + erythro-4-hydroxy-L-glutamate(1-) => 4-hydroxy-2-oxoglutarate(2-) + L-glutamate  (cytosol)
   Genes: OKO_RS09215 or OKO_RS07365
   MetaNetX MNXR33771

5. 2-dehydro-3-deoxy-phosphogluconate aldolase, EC 4.1.2.14
   4-hydroxy-2-oxoglutarate(2-) <=> glyoxylate + Pyruvate  (cytosol)
   Genes: OKO_RS10815 and OKO_RS10815
   MetaNetX MNXR1487

6. glutamate 5-kinase, EC 2.7.2.11
   ATP + L-glutamate => ADP + L-Glutamate 5-phosphate  (cytosol)
   Genes: 1138924.3.2470.peg
   MetaNetX MNXR32778

7. Glutamate-5-semialdehyde dehydrogenase, reversible, EC 1.2.1.41
   L-Glutamate 5-phosphate + H+ + NADPH <=> L-Glutamate 5-semialdehyde + NADP+ + phosphate  (cytosol)
   Genes: 1138924.3.2469.peg
   MetaNetX MNXR2454

8. ornithine transacetylase, EC 2.3.1.35
   N(2)-acetyl-L-ornithine + L-glutamate <=> N-acetyl-L-glutamate(2-) + Ornithine  (cytosol)
   Genes: 1138924.3.985_17.peg
   MetaNetX MNXR32051

9. methylthioadenosine nucleosidase, EC 3.2.2.16
   5-Methylthioadenosine + H2O => 5-Methylthio-D-ribose + Adenine  (cytosol)
   Genes: OKO_RS09305 and OKO_RS09305
   MetaNetX MNXR3638

10. L-ProlineNADP+ 5-oxidoreductase, EC 1.5.1.2
   NADP+ + L-proline <=> 1-Pyrroline-5-carboxylate + 2 H+ + NADPH  (cytosol)
   Genes: OKO_RS15405
   MetaNetX MNXR7299

11. L-ProlineNAD+ 5-Oxidoreductase, EC 1.5.1.2, 1.5.99.8
   NAD+ + L-proline => 1-Pyrroline-5-carboxylate + 2 H+ + NADH  (cytosol)
   Genes: OKO_RS15405
   Rhea 14108; KEGG R01248; MetaNetX MNXR102303